One subsystem of GCA_001314995.1 (dienerlab/2026_strain_course), a genome-scale metabolic model of an organism or community that the file does not name: 11 reactions and 7 genes.

1. hydrogen-carbonate:L-glutamine amido-ligase (ADP-forming, carbamate-phosphorylating), EC 6.3.5.5
   H2O + 2 ATP + L-Glutamine + H2CO3 => 2 H+ + 2 ADP + Phosphate + L-Glutamate + Carbamoylphosphate  (cytosol)
   Genes: (CP012938_1_1171 or CP012938_1_3909) and CP012938_1_1172

2. Carbamoyl-phosphate:L-aspartate carbamoyltransferase, EC 2.1.3.2
   Carbamoylphosphate + L-Aspartate <=> H+ + Phosphate + N-Carbamoyl-L-aspartate  (cytosol)
   Genes: CP012938_1_889

3. (S)-Dihydroorotate amidohydrolase, EC 3.5.2.3
   H2O + S-Dihydroorotate <=> H+ + N-Carbamoyl-L-aspartate  (cytosol)

4. rxn07456, EC 6.3.5.5
   2 ATP + H2CO3 + NH3 => 2 H+ + 2 ADP + Phosphate + Carbamoylphosphate  (cytosol)
   Genes: (CP012938_1_1171 or CP012938_1_3909) and CP012938_1_1172

5. (S)-dihydroorotate:quinone oxidoreductase, EC 1.3.98.1
   S-Dihydroorotate + Ubiquinone-8 => Orotate + Ubiquinol-8  (cytosol)

6. Orotidine-5'-phosphate:diphosphate phospho-alpha-D-ribosyl-transferase, EC 2.4.2.10
   PRPP + Orotate => H+ + PPi + Orotidylic acid  (cytosol)
   Genes: CP012938_1_3774

7. orotidine-5'-phosphate carboxy-lyase (UMP-forming), EC 4.1.1.23
   H+ + Orotidylic acid => CO2 + UMP  (cytosol)
   Genes: CP012938_1_4416

8. dihydroorotic acid (menaquinone-8), EC 1.3.98.1
   S-Dihydroorotate + Menaquinone 8 => Orotate + Menaquinol 8  (cytosol)
   Genes: CP012938_1_744

9. 5-fluorouridine monophosphate:diphosphate phospho-alpha-D-ribosyl-transferase, EC 2.4.2.10
   PRPP + 5-FU => PPi + 5-Fluorouridine monophosphate  (cytosol)
   Genes: CP012938_1_3774

10. Fumarate dependent DHORD, EC 1.3.98.1
   Fumarate + S-Dihydroorotate => Succinate + Orotate  (cytosol)
   Genes: CP012938_1_744

11. Dihydroorotate dehydrogenase, EC 1.3.98.1
   O2 + S-Dihydroorotate => H2O2 + Orotate  (cytosol)
   Genes: CP012938_1_744

Subsystem: UMP biosynthesis II